Organism: Escherichia coli
Category: Metabolic

## Description
Phospholipids are membrane components in E. coli. The major phospholipids of E. coli are phosphatidylethanolamine, phosphatidylglycerol and cardiolipin. All phospholipids contain sn-glycerol-3-phosphate esterified with fatty acids at the sn-1 and sn-2 positions. The reaction starts from a glycerone phosphate (dihydroxyacetone phosphate) produced in glycolysis. The glycerone phosphate is transformed to a sn-glycerol 3-phosphate (glycerol 3 phosphate) by NADPH driven glycerol-3-phosphate dehydrogenase. Sn-glycerol 3-phosphate is transformed to a 1-acyl-sn-glycerol 3-phosphate(1-oleyl-2-lyso-phosphatidate , 1-palmitoylglycerol 3-phosphate , 1-stearoyl-sn-glycerol 3-phosphate). This can be achieve by a sn-glycerol-3-phosphate 1-0-acyltransferase that interacts either with a long-chain acyl-CoA or with an acyl-[acp]. The 1-acyl-sn-glycerol 3-phosphate is transformed into a 1,2-diacyl-sn-glycerol 3-phosphate through a 1-acylglycerol-3-phosphate O-acyltransferase. This compound is then converted into a CPD-diacylglycerol through a CTP (phosphatidate cytididyltransferase. CPD-diacylglycerol can be transformed either to a L-1-phosphatidylserine or a L-1-phosphatidylglycerol-phosphate through a phosphatidylserine synthase or a phosphatidylglycerophosphate synthase respectively. The L-1-phosphatidylserine transforms into L-1-phosphatidylethanolamine through a phosphatidylserine decarboxylase, o the other hand L-1-phosphatidylglycerol-phosphate gets transformed into a L-1-phosphatidyl-glycerol through a phosphatidylglycerophosphatase. These 2 products combines produce a cardiolipin and a ethanolamine. The L-1 phosphatidyl-glycerol can also interact with cardiolipin synthase resulting in a glycerol and a cardiolipin.

## Proteins
Glycerol-3-phosphate dehydrogenase [NAD(P)+] (gpsA, P0A6S7); Glycerol-3-phosphate acyltransferase (plsB, P0A7A7); 1-acyl-sn-glycerol-3-phosphate acyltransferase (plsC, P26647); Phosphatidate cytidylyltransferase (cdsA, P0ABG1); CDP-diacylglycerol--serine O-phosphatidyltransferase (pssA, P23830); Phosphatidylserine decarboxylase proenzyme (psd, P0A8K1); CDP-diacylglycerol--glycerol-3-phosphate 3-phosphatidyltransferase (pgsA, P0ABF8); Phosphatidylglycerophosphatase B (pgpB, P0A924); Phosphatidylglycerophosphatase A (pgpA, P18200); Cardiolipin synthase C (clsC, P75919)

## Metabolites
Carbon dioxide; CDP-DG(15:1(9Z)/22:1(9Z)); Coenzyme A; Cytidine monophosphate; Cytidine triphosphate; DG(15:1(9Z)/22:1(9Z)/0:0); Dihydroxyacetone phosphate; Ethanolamine; Glycerol 3-phosphate; Hydrogen Ion; L-Serine; LysoPA(15:1(9Z)/0:0); NADP; NADPH; PG(15:1(9Z)/22:1(9Z)); PGP(15:1(9Z)/22:1(9Z)); Phosphate; Pyrophosphate; Water

## Reactions among these elements
1. Dihydroxyacetone phosphate + Hydrogen Ion + NADPH => NADP + Glycerol 3-phosphate; enzyme: glycerol-3-phosphate dehydrogenase (aerobic) (gpsA)

## References
PMID 26443744

Pathway: Phospholipid Biosynthesis CL(15:1(9Z)/22:1(9Z)/15:1(9Z)/22:1(9Z)) (PW755181)